# Biosynthesis of secondary metabolites - Pseudomonas sp. Stari2 (part 3 of 3)
KEGG pathway psdt01110
Organism: Pseudomonas sp. Stari2 (Prokaryotes > Bacteria > other Gammaproteobacteria > Pseudomonas)
Projected from a reference pathway through KEGG orthologs, so not all of it need apply to this organism.
Only part of this genome's gene assignments is listed here.

[Further reactions]
- L-Glutamate 5-semialdehyde <=> L-Glutamyl 5-phosphate. L-Glutamate 5-semialdehyde + Orthophosphate + NADP+ <=> L-Glutamyl 5-phosphate + NADPH + H+ (R03313, EC 1.2.1.41). Catalysed by glutamate-5-semialdehyde dehydrogenase: NH234_18160, NH234_26230.
- N-Acetyl-L-glutamate 5-semialdehyde <=> N-Acetyl-L-glutamate 5-phosphate. N-Acetyl-L-glutamate 5-semialdehyde + Orthophosphate + NADP+ <=> N-Acetyl-L-glutamate 5-phosphate + NADPH + H+ (R03443, EC 1.2.1.38). Catalysed by N-acetyl-gamma-glutamyl-phosphate reductase: argC (NH234_26940).
- L-Ornithine <=> Putrescine. L-Ornithine <=> Putrescine + CO2 (R00670, EC 4.1.1.17). Catalysed by ornithine decarboxylase: NH234_05035.
- S-Adenosylmethioninamine + Putrescine <=> Spermidine. S-Adenosylmethioninamine + Putrescine <=> 5'-Methylthioadenosine + Spermidine (R01920, EC 2.5.1.16). Catalysed by spermidine synthase: speE (NH234_09980).
- sn-Glycerol 3-phosphate <=> Glycerone phosphate. sn-Glycerol 3-phosphate + NAD+ <=> Glycerone phosphate + NADH + H+ (R00842, EC 1.1.1.94). Catalysed by glycerol-3-phosphate dehydrogenase (NAD(P)+): NH234_22290.
- sn-Glycerol 3-phosphate <=> Glycerone phosphate. sn-Glycerol 3-phosphate + NADP+ <=> Glycerone phosphate + NADPH + H+ (R00844, EC 1.1.1.94). Catalysed by glycerol-3-phosphate dehydrogenase (NAD(P)+): NH234_22290.
- sn-Glycerol 3-phosphate <=> 1-Acyl-sn-glycerol 3-phosphate. sn-Glycerol 3-phosphate + Acyl-CoA <=> 1-Acyl-sn-glycerol 3-phosphate + CoA (R00851, EC 2.3.1.15). Catalysed by glycerol-3-phosphate O-acyltransferase: plsB (NH234_06440).
- sn-Glycerol 3-phosphate <=> 1-Acyl-sn-glycerol 3-phosphate. Acyl phosphate + sn-Glycerol 3-phosphate <=> 1-Acyl-sn-glycerol 3-phosphate + Orthophosphate (R12241, EC 2.3.1.275). Catalysed by acyl phosphate:glycerol-3-phosphate acyltransferase: plsY (NH234_27150).
- D-Ribulose 5-phosphate <=> D-Xylulose 5-phosphate (R01529, EC 5.1.3.1). Catalysed by ribulose-phosphate 3-epimerase: rpe (NH234_27025).
- 2-Polyprenyl-6-methoxyphenol <=> 2-Polyprenyl-6-methoxy-1,4-benzoquinone. 2-Polyprenyl-6-methoxyphenol + Oxygen <=> 2-Polyprenyl-6-methoxy-1,4-benzoquinone + H2O (R08773, EC 1.14.13.-). Catalysed by 2-octaprenyl-6-methoxyphenol hydroxylase: ubiH.
- 2-Polyprenyl-6-methoxy-1,4-benzoquinone <=> 2-Polyprenyl-3-methyl-6-methoxy-1,4-benzoquinone. 2-Polyprenyl-6-methoxy-1,4-benzoquinone + S-Adenosyl-L-methionine <=> 2-Polyprenyl-3-methyl-6-methoxy-1,4-benzoquinone + S-Adenosyl-L-homocysteine (R08774). Catalysed by demethylmenaquinone methyltransferase / 2-methoxy-6-polyprenyl-1,4-benzoquinol methylase: ubiE.
- D-Fructose 1,6-bisphosphate <=> Glycerone phosphate + D-Glyceraldehyde 3-phosphate (R01068, EC 4.1.2.13). Catalysed by fructose-bisphosphate aldolase, class II: fba (NH234_27720).
- D-Glyceraldehyde 3-phosphate <=> Glycerone phosphate (R01015, EC 5.3.1.1). Catalysed by triosephosphate isomerase (TIM): tpiA (NH234_04805).
- D-Glyceraldehyde 3-phosphate <=> 3-Phospho-D-glyceroyl phosphate. D-Glyceraldehyde 3-phosphate + Orthophosphate + NAD+ <=> 3-Phospho-D-glyceroyl phosphate + NADH + H+ (R01061, EC 1.2.1.12). Catalysed by glyceraldehyde 3-phosphate dehydrogenase (phosphorylating): NH234_20445, gap (NH234_23110).
- D-Glyceraldehyde 3-phosphate + D-Fructose 6-phosphate <=> D-Erythrose 4-phosphate + D-Xylulose 5-phosphate. D-Fructose 6-phosphate + D-Glyceraldehyde 3-phosphate <=> D-Erythrose 4-phosphate + D-Xylulose 5-phosphate (R01067, EC 2.2.1.1). Catalysed by transketolase: tkt (NH234_27745).
- D-Glyceraldehyde 3-phosphate + Sedoheptulose 7-phosphate <=> D-Xylulose 5-phosphate + D-Ribose 5-phosphate. Sedoheptulose 7-phosphate + D-Glyceraldehyde 3-phosphate <=> D-Ribose 5-phosphate + D-Xylulose 5-phosphate (R01641, EC 2.2.1.1). Catalysed by transketolase: tkt.
- D-Ribose 5-phosphate <=> 5-Phospho-alpha-D-ribose 1-diphosphate. ATP + D-Ribose 5-phosphate <=> AMP + 5-Phospho-alpha-D-ribose 1-diphosphate (R01049, EC 2.7.6.1). Catalysed by ribose-phosphate pyrophosphokinase: prs (NH234_15420), NH234_25045.
- D-Ribose 5-phosphate <=> D-Ribulose 5-phosphate (R01056, EC 5.3.1.6). Catalysed by ribose 5-phosphate isomerase A: rpiA (NH234_28315).
- D-Glyceraldehyde 3-phosphate + Sedoheptulose 7-phosphate <=> D-Erythrose 4-phosphate + D-Fructose 6-phosphate. Sedoheptulose 7-phosphate + D-Glyceraldehyde 3-phosphate <=> D-Erythrose 4-phosphate + D-Fructose 6-phosphate (R08575, EC 2.2.1.2). Catalysed by transaldolase: tal (NH234_20355).
- D-Fructose 6-phosphate <=> D-Fructose 1,6-bisphosphate. D-Fructose 1,6-bisphosphate + H2O <=> D-Fructose 6-phosphate + Orthophosphate (R00762, EC 3.1.3.11). Catalysed by fructose-1,6-bisphosphatase I: NH234_02680.
- L-2-Aminoadipate <=> 2-Oxoadipate. L-2-Aminoadipate + 2-Oxoglutarate <=> 2-Oxoadipate + L-Glutamate (R01939, EC 2.6.1.39). Catalysed by 2-aminoadipate transaminase: NH234_09885.
- 2-Oxoadipate <=> Glutaryl-CoA. 2-Oxoadipate + CoA + NAD+ <=> Glutaryl-CoA + CO2 + NADH + H+ (R01933, EC 1.2.1.-). Catalysed by dihydrolipoyl dehydrogenase: lpdA; 2-oxoglutarate dehydrogenase E2 component (dihydrolipoamide succinyltransferase): odhB.
- Glutaryl-CoA <=> Crotonoyl-CoA. Glutaryl-CoA + Electron-transferring flavoprotein <=> Crotonoyl-CoA + Reduced electron-transferring flavoprotein + CO2 (R02488, EC 1.3.8.6). Catalysed by glutaryl-CoA dehydrogenase: NH234_01540.
- Indole <=> L-Tryptophan. L-Serine + Indole <=> L-Tryptophan + H2O (R00674, EC 4.2.1.20). Catalysed by tryptophan synthase alpha chain: trpA; tryptophan synthase beta chain: trpB.
- S-Adenosyl-L-methionine <=> S-Adenosylmethioninamine. S-Adenosyl-L-methionine + H+ <=> S-Adenosylmethioninamine + CO2 (R00178, EC 4.1.1.50). Catalysed by S-adenosylmethionine decarboxylase: speD (NH234_26975).
- Urea <=> Urea-1-carboxylate. ATP + Urea + HCO3- <=> ADP + Orthophosphate + Urea-1-carboxylate (R00774, EC 6.3.4.6). Catalysed by urea/guanidine carboxylase: uca (NH234_07995).
- Urea-1-carboxylate <=> CO2. Urea-1-carboxylate + H2O <=> 2 CO2 + 2 Ammonia (R00005, EC 3.5.1.54). Catalysed by allophanate hydrolase: atzF (NH234_07990).
- L-Arginine <=> L-Citrulline. L-Arginine + H2O <=> L-Citrulline + Ammonia (R00552, EC 3.5.3.6). Catalysed by arginine deiminase: arcA (NH234_23165).
- L-Arginine <=> Agmatine. L-Arginine <=> Agmatine + CO2 (R00566, EC 4.1.1.19). Catalysed by arginine decarboxylase: NH234_12670; arginine decarboxylase: speA (NH234_04050).
- Agmatine <=> Putrescine. Agmatine + H2O <=> Putrescine + Urea (R01157, EC 3.5.3.11). Catalysed by agmatinase: speB (NH234_16195).
- Agmatine <=> N-Carbamoylputrescine. Agmatine + H2O <=> N-Carbamoylputrescine + Ammonia (R01416, EC 3.5.3.12). Catalysed by agmatine deiminase: aguA (NH234_02370), aguA (NH234_12475), NH234_17365, NH234_17380.
- Isocitrate <=> Oxalosuccinate. Isocitrate + NADP+ <=> Oxalosuccinate + NADPH + H+ (R01899, EC 1.1.1.42). Catalysed by isocitrate dehydrogenase: icd (NH234_19085), NH234_19090.
- Oxalosuccinate <=> 2-Oxoglutarate. Oxalosuccinate <=> 2-Oxoglutarate + CO2 (R00268, EC 1.1.1.42). Catalysed by isocitrate dehydrogenase: icd, NH234_19090.
- (S)-Malate <=> Oxaloacetate. (S)-Malate + Quinone <=> Oxaloacetate + Hydroquinone (R00361, EC 1.1.5.4). Catalysed by malate dehydrogenase (quinone): mqo (NH234_12220), mqo (NH234_24895).
- (S)-Malate <=> Fumarate. (S)-Malate <=> Fumarate + H2O (R01082, EC 4.2.1.2). Catalysed by fumarate hydratase, class I: NH234_23500; fumarate hydratase, class II: NH234_05285, NH234_21710.
- D-Glucose 1-phosphate <=> alpha-D-Glucose 6-phosphate (R00959, EC 5.4.2.2). Catalysed by phosphoglucomutase: pgm (NH234_15590); phosphomannomutase / phosphoglucomutase: NH234_21565.
- alpha-D-Glucose 6-phosphate <=> beta-D-Glucose 6-phosphate (R02739, EC 5.3.1.9). Catalysed by glucose-6-phosphate isomerase: pgi (NH234_25410).
- beta-D-Glucose 6-phosphate <=> D-Glucono-1,5-lactone 6-phosphate. beta-D-Glucose 6-phosphate + NADP+ <=> D-Glucono-1,5-lactone 6-phosphate + NADPH + H+ (R02736, EC 1.1.1.363, 1.1.1.49). Catalysed by glucose-6-phosphate 1-dehydrogenase: zwf (NH234_16140), zwf (NH234_23045).
- D-Glucono-1,5-lactone 6-phosphate <=> 6-Phospho-D-gluconate. D-Glucono-1,5-lactone 6-phosphate + H2O <=> 6-Phospho-D-gluconate (R02035, EC 3.1.1.31). Catalysed by 6-phosphogluconolactonase: pgl (NH234_23040); 6-phosphogluconolactonase: NH234_17435.
- 6-Phospho-D-gluconate <=> D-Ribulose 5-phosphate. 6-Phospho-D-gluconate + NADP+ <=> D-Ribulose 5-phosphate + CO2 + NADPH + H+ (R01528, EC 1.1.1.44). Catalysed by 6-phosphogluconate dehydrogenase: gnd (NH234_16145).
- 6-Phospho-D-gluconate <=> D-Ribulose 5-phosphate. 6-Phospho-D-gluconate + NAD+ <=> D-Ribulose 5-phosphate + CO2 + NADH + H+ (R10221, EC 1.1.1.343). Catalysed by 6-phosphogluconate dehydrogenase: gnd.
- beta-D-Glucose 6-phosphate <=> D-Glucono-1,5-lactone 6-phosphate. beta-D-Glucose 6-phosphate + NAD+ <=> D-Glucono-1,5-lactone 6-phosphate + NADH + H+ (R10907, EC 1.1.1.363). Catalysed by glucose-6-phosphate 1-dehydrogenase: zwf.
- alpha-D-Glucose 6-phosphate <=> beta-D-Fructose 6-phosphate (R02740, EC 5.3.1.9). Catalysed by glucose-6-phosphate isomerase: pgi.
- alpha-D-Glucose 6-phosphate <=> D-Fructose 6-phosphate (R13199, EC 5.3.1.9). Catalysed by glucose-6-phosphate isomerase: pgi.
- D-Glucose 1-phosphate <=> D-Glucose 6-phosphate (R08639, EC 5.4.2.2). Catalysed by phosphoglucomutase: pgm; phosphomannomutase / phosphoglucomutase: NH234_21565.
- D-Glucose 6-phosphate <=> D-Glucose. ATP + D-Glucose <=> ADP + D-Glucose 6-phosphate (R00299, EC 2.7.1.2). Catalysed by glucokinase: NH234_23100.
- D-Glucose 6-phosphate <=> D-Fructose 6-phosphate (R00771, EC 5.3.1.9). Catalysed by glucose-6-phosphate isomerase: pgi.
- 1D-myo-Inositol 3-phosphate <=> myo-Inositol. 1D-myo-Inositol 3-phosphate + H2O <=> myo-Inositol + Orthophosphate (R01187, EC 3.1.3.25). Catalysed by myo-inositol-1(or 4)-monophosphatase: suhB (NH234_24345).
- Starch <=> D-Glucose 1-phosphate. Starch + Orthophosphate <=> Amylose + D-Glucose 1-phosphate (R02111, EC 2.4.1.1). Catalysed by glycogen phosphorylase: NH234_02665; 4-alpha-glucanotransferase: malQ (NH234_16350).
- Starch <=> Maltose + Dextrin. Starch <=> Dextrin + Maltose (R02112, EC 3.2.1.1). Catalysed by maltose alpha-D-glucosyltransferase / alpha-amylase: treS (NH234_16410).
- Maltodextrin <=> Maltose. Maltodextrin + H2O <=> Maltose (R11262, EC 3.2.1.1). Catalysed by maltose alpha-D-glucosyltransferase / alpha-amylase: treS.
- L-Homoserine <=> O-Succinyl-L-homoserine. Succinyl-CoA + L-Homoserine <=> CoA + O-Succinyl-L-homoserine (R01777, EC 2.3.1.46). Catalysed by homoserine O-acetyltransferase/O-succinyltransferase: NH234_28020.
- Succinate <=> Succinyl-CoA. ATP + Succinate + CoA <=> ADP + Orthophosphate + Succinyl-CoA (R00405, EC 6.2.1.5). Catalysed by succinyl-CoA synthetase alpha subunit: sucD (NH234_09410); succinyl-CoA synthetase beta subunit: sucC (NH234_09405).
- Succinate <=> Fumarate. Quinone + Succinate <=> Hydroquinone + Fumarate (R02164, EC 1.3.5.1). Catalysed by succinate dehydrogenase flavoprotein subunit: sdhA (NH234_09380); succinate dehydrogenase iron-sulfur subunit: NH234_09385; succinate dehydrogenase cytochrome b subunit: sdhC (NH234_09370); succinate dehydrogenase membrane anchor subunit: sdhD (NH234_09375).
- Succinate <=> Succinyl-CoA. Succinyl-CoA + Acetate <=> Acetyl-CoA + Succinate (R10343, EC 2.8.3.18). Catalysed by succinyl-CoA:acetate CoA-transferase: NH234_01515.
- L-Threonine <=> Glycine. L-Threonine <=> Glycine + Acetaldehyde (R00751, EC 4.1.2.48). Catalysed by threonine aldolase: ltaE (NH234_22620), NH234_27475.
- L-Threonine <=> 2-Oxobutanoate. L-Threonine <=> 2-Oxobutanoate + Ammonia (R00996, EC 4.3.1.19). Catalysed by threonine dehydratase: NH234_12850, ilvA; L-serine/L-threonine ammonia-lyase: NH234_18780.
- Penicillin <=> 6-Aminopenicillanate. Penicillin + H2O <=> Carboxylate + 6-Aminopenicillanate (R02170, EC 3.5.1.11). Catalysed by penicillin G amidase: NH234_28395.
- Fe-coproporphyrin III <=> Coproporphyrin III. Fe-coproporphyrin III + 2 H+ <=> Coproporphyrin III + Fe2+ (R11329, EC 4.99.1.9). Catalysed by protoporphyrin/coproporphyrin ferrochelatase: hemH.
- Aminofructose 6-phosphate <=> Iminoerythrose 4-phosphate. Aminofructose 6-phosphate + D-Ribose 5-phosphate <=> Iminoerythrose 4-phosphate + Sedoheptulose 7-phosphate (R06590, EC 2.2.1.1). Catalysed by transketolase: tkt.
- AMP <=> ADP. ATP + AMP <=> 2 ADP (R00127, EC 2.7.4.3). Catalysed by adenylate kinase: adk (NH234_06370).
- IMP <=> 1-(5'-Phosphoribosyl)-5-formamido-4-imidazolecarboxamide. IMP + H2O <=> 1-(5'-Phosphoribosyl)-5-formamido-4-imidazolecarboxamide (R01127, EC 3.5.4.10). Catalysed by phosphoribosylaminoimidazolecarboxamide formyltransferase / IMP cyclohydrolase: purH (NH234_03985).
- IMP <=> Xanthosine 5'-phosphate. IMP + NAD+ + H2O <=> Xanthosine 5'-phosphate + NADH + H+ (R01130, EC 1.1.1.205). Catalysed by IMP dehydrogenase: guaB (NH234_24205).
- Xanthosine 5'-phosphate <=> Xanthine. Xanthosine 5'-phosphate + Diphosphate <=> Xanthine + 5-Phospho-alpha-D-ribose 1-diphosphate (R02142, EC 2.4.2.22, 2.4.2.8). Catalysed by hypoxanthine phosphoribosyltransferase: NH234_24910; xanthine phosphoribosyltransferase: NH234_00010.
- Xanthosine 5'-phosphate <=> Xanthosine. Xanthosine 5'-phosphate + H2O <=> Xanthosine + Orthophosphate (R02719, EC 3.1.3.5). Catalysed by 5'-nucleotidase: NH234_21255; 5'/3'-nucleotidase: surE (NH234_06660).
- Xanthosine <=> Xanthine. Xanthosine + Orthophosphate <=> Xanthine + alpha-D-Ribose 1-phosphate (R02297, EC 2.4.2.1). Catalysed by purine/pyrimidine-nucleoside phosphorylase: NH234_20990.
- L-Asparagine <=> L-Aspartate. L-Asparagine + H2O <=> L-Aspartate + Ammonia (R00485, EC 3.5.1.1, 3.5.1.38). Catalysed by L-asparaginase: NH234_00565; glutamin-(asparagin-)ase: NH234_10950.
- Sulfate <=> Adenylyl sulfate. ATP + Sulfate <=> Diphosphate + Adenylyl sulfate (R00529, EC 2.7.7.4). Catalysed by bifunctional enzyme CysN/CysC: cysN (NH234_05430); sulfate adenylyltransferase subunit 2: cysD (NH234_05425).
- L-Asparagine <=> L-Aspartate. ATP + L-Aspartate + L-Glutamine + H2O <=> AMP + Diphosphate + L-Asparagine + L-Glutamate (R00578, EC 6.3.5.4). Catalysed by asparagine synthase (glutamine-hydrolysing): NH234_21740.
- N-Acetylornithine <=> L-Ornithine. N-Acetylornithine + H2O <=> Acetate + L-Ornithine (R00669, EC 3.5.1.16). Catalysed by acetylornithine deacetylase: argE (NH234_15010), argE (NH234_17680), argE (NH234_28510).
- Ethanol <=> Acetaldehyde. Ethanol + NAD+ <=> Acetaldehyde + NADH + H+ (R00754, EC 1.1.1.1). Catalysed by S-(hydroxymethyl)glutathione dehydrogenase / alcohol dehydrogenase: NH234_06640; alcohol dehydrogenase, propanol-preferring: NH234_16830; alcohol dehydrogenase: yiaY (NH234_07590).
- 5-Phosphoribosylamine <=> 5-Phospho-alpha-D-ribose 1-diphosphate. 5-Phosphoribosylamine + Diphosphate + L-Glutamate <=> L-Glutamine + 5-Phospho-alpha-D-ribose 1-diphosphate + H2O (R01072, EC 2.4.2.14). Catalysed by amidophosphoribosyltransferase: purF (NH234_10860).
- L-Leucine <=> 4-Methyl-2-oxopentanoate. L-Leucine + 2-Oxoglutarate <=> 4-Methyl-2-oxopentanoate + L-Glutamate (R01090, EC 2.6.1.42). Catalysed by branched-chain amino acid aminotransferase: NH234_18600.
- Butanoyl-CoA <=> Crotonoyl-CoA. Butanoyl-CoA + FAD <=> FADH2 + Crotonoyl-CoA (R01175, EC 1.3.3.6, 1.3.8.1, 1.3.8.7). Catalysed by acyl-CoA oxidase: NH234_14700; butyryl-CoA dehydrogenase: NH234_14670; acyl-CoA dehydrogenase: NH234_10405, NH234_19400.
- beta-D-Glucose <=> beta-D-Glucose 6-phosphate. ATP + beta-D-Glucose <=> ADP + beta-D-Glucose 6-phosphate (R01600, EC 2.7.1.2). Catalysed by glucokinase: NH234_23100.
- Apo-[acyl-carrier protein] <=> Acyl-carrier protein. CoA + Apo-[acyl-carrier protein] <=> Adenosine 3',5'-bisphosphate + Acyl-carrier protein (R01625, EC 2.7.8.7). Catalysed by enterobactin synthetase component D / holo-[acyl-carrier protein] synthase: NH234_22455.
- alpha-D-Glucose <=> alpha-D-Glucose 6-phosphate. ATP + alpha-D-Glucose <=> ADP + alpha-D-Glucose 6-phosphate (R01786, EC 2.7.1.2). Catalysed by glucokinase: NH234_23100.
- (S)-3-Hydroxybutanoyl-CoA <=> Acetoacetyl-CoA. (S)-3-Hydroxybutanoyl-CoA + NAD+ <=> Acetoacetyl-CoA + NADH + H+ (R01975, EC 1.1.1.35). Catalysed by 3-hydroxyacyl-CoA dehydrogenase / enoyl-CoA hydratase / 3-hydroxybutyryl-CoA epimerase: NH234_10020; 3-hydroxyacyl-CoA dehydrogenase / enoyl-CoA hydratase / 3-hydroxybutyryl-CoA epimerase / enoyl-CoA isomerase: fadB (NH234_20515).
- N-Acetylornithine <=> N-Acetyl-L-glutamate 5-semialdehyde. N-Acetylornithine + 2-Oxoglutarate <=> N-Acetyl-L-glutamate 5-semialdehyde + L-Glutamate (R02283, EC 2.6.1.11). Catalysed by acetylornithine/N-succinyldiaminopimelate aminotransferase: NH234_24430, NH234_27245.
- Prunasin <=> Mandelonitrile. Prunasin + H2O <=> Mandelonitrile + D-Glucose (R02558, EC 3.2.1.21). Catalysed by beta-glucosidase: bglX, NH234_15095.
- Prunasin <=> Amygdalin. Prunasin + D-Glucose <=> Amygdalin + H2O (R02985, EC 3.2.1.21). Catalysed by beta-glucosidase: bglX, NH234_15095.
- (S)-3-Hydroxybutanoyl-CoA <=> Crotonoyl-CoA. (S)-3-Hydroxybutanoyl-CoA <=> Crotonoyl-CoA + H2O (R03026, EC 4.2.1.17). Catalysed by enoyl-CoA hydratase: NH234_14675; 3-hydroxyacyl-CoA dehydrogenase / enoyl-CoA hydratase / 3-hydroxybutyryl-CoA epimerase: NH234_10020; 3-hydroxyacyl-CoA dehydrogenase / enoyl-CoA hydratase / 3-hydroxybutyryl-CoA epimerase / enoyl-CoA isomerase: fadB.
- (S)-2-Methylbutanoyl-CoA <=> 2-Methylbut-2-enoyl-CoA. (S)-2-Methylbutanoyl-CoA + Acceptor <=> 2-Methylbut-2-enoyl-CoA + Reduced acceptor (R03172, EC 1.3.8.1, 1.3.8.7). Catalysed by butyryl-CoA dehydrogenase: NH234_14670; acyl-CoA dehydrogenase: NH234_10405, NH234_19400.
- 5-Phosphoribosylamine <=> 5'-Phosphoribosylglycinamide. ATP + 5-Phosphoribosylamine + Glycine <=> ADP + Orthophosphate + 5'-Phosphoribosylglycinamide (R04144, EC 6.3.4.13). Catalysed by phosphoribosylamine---glycine ligase: purD (NH234_03980).
- 5'-Phosphoribosylglycinamide <=> 5'-Phosphoribosyl-N-formylglycinamide. 10-Formyltetrahydrofolate + 5'-Phosphoribosylglycinamide <=> Tetrahydrofolate + 5'-Phosphoribosyl-N-formylglycinamide (R04325, EC 2.1.2.2). Catalysed by phosphoribosylglycinamide formyltransferase 1: purN (NH234_09475).
- 5'-Phosphoribosyl-N-formylglycinamide <=> 2-(Formamido)-N1-(5'-phosphoribosyl)acetamidine. ATP + 5'-Phosphoribosyl-N-formylglycinamide + L-Glutamine + H2O <=> ADP + Orthophosphate + 2-(Formamido)-N1-(5'-phosphoribosyl)acetamidine + L-Glutamate (R04463, EC 6.3.5.3). Catalysed by phosphoribosylformylglycinamidine synthase: purL (NH234_06025).
- 2-(Formamido)-N1-(5'-phosphoribosyl)acetamidine <=> Aminoimidazole ribotide. ATP + 2-(Formamido)-N1-(5'-phosphoribosyl)acetamidine <=> ADP + Orthophosphate + Aminoimidazole ribotide (R04208, EC 6.3.3.1). Catalysed by phosphoribosylformylglycinamidine cyclo-ligase: purM (NH234_09480).
- Aminoimidazole ribotide <=> 5-Carboxyamino-1-(5-phospho-D-ribosyl)imidazole. ATP + Aminoimidazole ribotide + HCO3- <=> ADP + Orthophosphate + 5-Carboxyamino-1-(5-phospho-D-ribosyl)imidazole (R07404, EC 6.3.4.18). Catalysed by 5-(carboxyamino)imidazole ribonucleotide synthase: NH234_00535.
- 5-Carboxyamino-1-(5-phospho-D-ribosyl)imidazole <=> 1-(5-Phospho-D-ribosyl)-5-amino-4-imidazolecarboxylate (R07405, EC 5.4.99.18). Catalysed by 5-(carboxyamino)imidazole ribonucleotide mutase: purE (NH234_00540).
- 1-(5-Phospho-D-ribosyl)-5-amino-4-imidazolecarboxylate <=> 1-(5'-Phosphoribosyl)-5-amino-4-(N-succinocarboxamide)-imidazole. ATP + 1-(5-Phospho-D-ribosyl)-5-amino-4-imidazolecarboxylate + L-Aspartate <=> ADP + Orthophosphate + 1-(5'-Phosphoribosyl)-5-amino-4-(N-succinocarboxamide)-imidazole (R04591, EC 6.3.2.6). Catalysed by phosphoribosylaminoimidazole-succinocarboxamide synthase: NH234_08165.
- 1-(5'-Phosphoribosyl)-5-amino-4-(N-succinocarboxamide)-imidazole <=> 1-(5'-Phosphoribosyl)-5-amino-4-imidazolecarboxamide. 1-(5'-Phosphoribosyl)-5-amino-4-(N-succinocarboxamide)-imidazole <=> Fumarate + 1-(5'-Phosphoribosyl)-5-amino-4-imidazolecarboxamide (R04559, EC 4.3.2.2). Catalysed by adenylosuccinate lyase: purB (NH234_19110).
- 1-(5'-Phosphoribosyl)-5-amino-4-imidazolecarboxamide <=> 1-(5'-Phosphoribosyl)-5-formamido-4-imidazolecarboxamide. 10-Formyltetrahydrofolate + 1-(5'-Phosphoribosyl)-5-amino-4-imidazolecarboxamide <=> Tetrahydrofolate + 1-(5'-Phosphoribosyl)-5-formamido-4-imidazolecarboxamide (R04560, EC 2.1.2.3). Catalysed by phosphoribosylaminoimidazolecarboxamide formyltransferase / IMP cyclohydrolase: purH.
- 5'-Phosphoribosylglycinamide <=> 5'-Phosphoribosyl-N-formylglycinamide. Formate + ATP + 5'-Phosphoribosylglycinamide <=> ADP + Orthophosphate + 5'-Phosphoribosyl-N-formylglycinamide (R06974, EC 6.3.1.21). Catalysed by phosphoribosylglycinamide formyltransferase 2: purT (NH234_06090).
- (2S,3S)-3-Hydroxy-2-methylbutanoyl-CoA <=> 2-Methylacetoacetyl-CoA. (2S,3S)-3-Hydroxy-2-methylbutanoyl-CoA + NAD+ <=> 2-Methylacetoacetyl-CoA + NADH + H+ (R04203, EC 1.1.1.35). Catalysed by 3-hydroxyacyl-CoA dehydrogenase / enoyl-CoA hydratase / 3-hydroxybutyryl-CoA epimerase: NH234_10020; 3-hydroxyacyl-CoA dehydrogenase / enoyl-CoA hydratase / 3-hydroxybutyryl-CoA epimerase / enoyl-CoA isomerase: fadB.
- (2S,3S)-3-Hydroxy-2-methylbutanoyl-CoA <=> 2-Methylbut-2-enoyl-CoA. (2S,3S)-3-Hydroxy-2-methylbutanoyl-CoA <=> 2-Methylbut-2-enoyl-CoA + H2O (R04204, EC 4.2.1.17). Catalysed by enoyl-CoA hydratase: NH234_14675; 3-hydroxyacyl-CoA dehydrogenase / enoyl-CoA hydratase / 3-hydroxybutyryl-CoA epimerase: NH234_10020; 3-hydroxyacyl-CoA dehydrogenase / enoyl-CoA hydratase / 3-hydroxybutyryl-CoA epimerase / enoyl-CoA isomerase: fadB.
- 2-Octaprenyl-6-methoxy-1,4-benzoquinone <=> 2-Octaprenyl-3-methyl-6-methoxy-1,4-benzoquinone. 2-Octaprenyl-6-methoxy-1,4-benzoquinone + S-Adenosyl-L-methionine <=> 2-Octaprenyl-3-methyl-6-methoxy-1,4-benzoquinone + S-Adenosyl-L-homocysteine (R04990). Catalysed by demethylmenaquinone methyltransferase / 2-methoxy-6-polyprenyl-1,4-benzoquinol methylase: ubiE.
- Tabtoxinine-beta-lactam <=> N1-Acetyl-tabtoxinine-beta-lactam. Acetyl-CoA + Tabtoxinine-beta-lactam <=> CoA + N1-Acetyl-tabtoxinine-beta-lactam (R10893, EC 2.3.1.-). Catalysed by acetyltransferase: NH234_03830.
- UDP-glucose <=> D-Glucose 1-phosphate. UTP + D-Glucose 1-phosphate <=> Diphosphate + UDP-glucose (R00289, EC 2.7.7.9). Catalysed by UTP--glucose-1-phosphate uridylyltransferase: galU (NH234_14395), galU (NH234_20300).
- D-Fructose <=> D-Fructose 6-phosphate. ATP + D-Fructose <=> ADP + D-Fructose 6-phosphate (R00760, EC 2.7.1.4). Catalysed by fructokinase: NH234_15750.
- (S)-3-Methyl-2-oxopentanoic acid + Enzyme N6-(lipoyl)lysine <=> [Dihydrolipoyllysine-residue (2-methylpropanoyl)transferase] S-(2-methylbutanoyl)dihydrolipoyllysine + CO2 (R04225, EC 1.2.4.4). Catalysed by 2-oxoisovalerate dehydrogenase E1 component subunit alpha: NH234_18580.
- Enzyme N6-(dihydrolipoyl)lysine + NAD+ <=> Enzyme N6-(lipoyl)lysine + NADH + H+ (R07618, EC 1.8.1.4). Catalysed by dihydrolipoyl dehydrogenase: lpdA.

[Other genes on the map]
- glpE (NH234_27115): thiosulfate sulfurtransferase [K02439; EC 2.8.1.1]
- plsX (NH234_22015): phosphate acyltransferase [K03621; EC 2.3.1.274]
- aguB (NH234_17375): N-carbamoylputrescine amidase [K12251; EC 3.5.1.53]

[Modules complete in this genome]
- Valine/isoleucine biosynthesis, pyruvate => valine / 2-oxobutanoate => isoleucine (M00019)
- Cysteine biosynthesis, serine => cysteine (M00021)
- Shikimate pathway, phosphoenolpyruvate + erythrose-4P => chorismate (M00022)
- Tryptophan biosynthesis, chorismate => tryptophan (M00023)
- Phenylalanine biosynthesis, chorismate => phenylpyruvate => phenylalanine (M00024)
- Riboflavin biosynthesis, plants and bacteria, GTP => riboflavin/FMN/FAD (M00125)
- Histidine biosynthesis, PRPP => histidine (M00026)
- Ubiquinone biosynthesis, prokaryotes, chorismate (+ polyprenyl-PP) => ubiquinol (M00117)
- Threonine biosynthesis, aspartate => homoserine => threonine (M00018)
- Heme biosynthesis, plants and bacteria, glutamate => heme (M00121)
- Leucine biosynthesis, 2-oxoisovalerate => 2-oxoisocaproate (M00432)
- Siroheme biosynthesis, glutamyl-tRNA => siroheme (M00846)
- dTDP-L-Rha biosynthesis, Glc-1P => dTDP-L-Rha (M00793)
